One subsystem of Gramella_0 (cgj-tang/MAMBO_MCMC_run), a genome-scale metabolic model of Christiangramia forsetii KT0803: 5 reactions and 10 genes.
The model file names no subsystems; reactions are grouped by the subsystem or pathway that their identifiers have in BiGG, VMH, KEGG or MetaCyc, so a group may be only a fragment of its pathway.

reaction | equation | compartment | EC | gene rule | PMID
dTTP:alpha-D-glucose-1-phosphate thymidylyltransferase | Glucose-1-phosphate + TTP ⇌ PPi + dTDPglucose | cytosol_0 | 2.7.7.24 | (fig|411154.11.peg.1962) or (fig|411154.11.peg.1023) or (fig|411154.11.peg.3142) | -
dTDPglucose 4,6-hydro-lyase | dTDPglucose → H2O + dTDP-4-oxo-6-deoxy-D-glucose | cytosol_0 | 4.2.1.46 | (fig|411154.11.peg.1963) or (fig|411154.11.peg.145) | -
dTDP-4-dehydro-6-deoxy-D-glucose 3,5-epimerase | dTDP-4-oxo-6-deoxy-D-glucose ⇌ dTDP-4-oxo-L-rhamnose | cytosol_0 | 5.1.3.13 | fig|411154.11.peg.3170 | -
dTDP-6-deoxy-L-mannose:NADP+ 4-oxidoreductase | NADP + dTDP-rhamnose ⇌ NADPH + H+ + dTDP-4-oxo-L-rhamnose | cytosol_0 | 1.1.1.133 | ((fig|411154.11.peg.3169) or (fig|411154.11.peg.1443)) or ((fig|411154.11.peg.3169) or (fig|411154.11.peg.1443)) | -
ATP:streptomycin 6-phosphotransferase | ATP + Streptomycin ⇌ ADP + Streptomycin 6-phosphate | cytosol_0 | 2.7.1.72 | (fig|411154.11.peg.297) or (fig|411154.11.peg.243) | -

Subsystem: Streptomycin biosynthesis